Reactions with no subsystem in Latilactobacillus sakei (part 1 of 2)
Subsystem of Lactobacillus sakei strain RI-409 (Tjmoutinho/Lactobacillus), a genome-scale metabolic model of Latilactobacillus sakei. It holds 259 reactions and 191 genes.

1. N-Acyl-L-aspartate amidohydrolase (rxn00390_c), EC 3.5.1.15
   H2O + N-Acyl-L-aspartate <-> L-Aspartate + Carboxylic acid  (cytosol)
   Genes: 1599__SBML_DOT'SBML_DOT__peg_._1628

2. aminopeptidase (rxn12637_c), EC 3.4.13.18
   H2O + gly-asp-L <-> Glycine + L-Aspartate  (cytosol)
   Genes: 1599__SBML_DOT'SBML_DOT__peg_._208

3. Gly-Phe aminopeptidase (rxn12846_c), EC 3.4.11.2
   H2O + Gly-Phe <-> Glycine + L-Phenylalanine  (cytosol)
   Genes: 1599__SBML_DOT'SBML_DOT__peg_._208

4. aminopeptidase (rxn12641_c), EC 3.4.13.18
   H2O + L-alanylglycine <-> Glycine + L-Alanine  (cytosol)
   Genes: 1599__SBML_DOT'SBML_DOT__peg_._208

5. Gly-Try aminopeptidase (rxn12847_c), EC 3.4.11.2
   H2O + Gly-Tyr <-> Glycine + L-Tyrosine  (cytosol)
   Genes: 1599__SBML_DOT'SBML_DOT__peg_._208

6. aminopeptidase (rxn12646_c), EC 3.4.13.18
   H2O + Gly-Gln <-> Glycine + L-Glutamine  (cytosol)
   Genes: 1599__SBML_DOT'SBML_DOT__peg_._208

7. Gly-Cys aminopeptidase (rxn12844_c), EC 3.4.11.2
   H2O + Gly-Cys <-> Glycine + L-Cysteine  (cytosol)
   Genes: 1599__SBML_DOT'SBML_DOT__peg_._208

8. methionyl aminopeptidase (rxn12634_c)
   H2O + gly-glu-L <-> L-Glutamate + Glycine  (cytosol)
   Genes: 1599__SBML_DOT'SBML_DOT__peg_._208

9. 10-Formyltetrahydrofolate:L-glutamate ligase (ADP-forming) (rxn01210_c), EC 6.3.2.12, 6.3.2.17
   ATP + L-Glutamate + 10-Formyltetrahydrofolate -> ADP + Phosphate + H+ + 10-Formyl-THF-L-glutamate  (cytosol)
   Genes: (1599__SBML_DOT'SBML_DOT__peg_._381 or 1599__SBML_DOT'SBML_DOT__peg_._812) and (1599__SBML_DOT'SBML_DOT__peg_._381 or 1599__SBML_DOT'SBML_DOT__peg_._812)

10. methionyl aminopeptidase (rxn12640_c)
   H2O + ala-L-glu-L <-> L-Glutamate + L-Alanine  (cytosol)
   Genes: 1599__SBML_DOT'SBML_DOT__peg_._208

11. 4-Hydroxy-L-glutamate:2-oxoglutarate aminotransferase (rxn02339_c), EC 2.6.1.23
   2-Oxoglutarate + 4-Hydroxy-L-glutamate <-> L-Glutamate + 4-Hydroxy-2-oxoglutarate  (cytosol)
   Genes: 1599__SBML_DOT'SBML_DOT__peg_._263

12. ATP:L-glutamate 1-phosphotransferase (rxn00181_c), EC 2.7.2.13
   ATP + L-Glutamate + H+ <-> ADP + L-Glutamyl 1-phosphate  (cytosol)
   Genes: 1599__SBML_DOT'SBML_DOT__peg_._1071

13. GramPositiveBiomass auto biomass (bio1)
   41.2914 ATP + 0.00793966 NAD + 0.00793966 NADP + 0.00793966 CoA + 0.00793966 FAD + 0.00793966 Pyridoxal phosphate + 0.00793966 S-Adenosyl-L-methionine + 0.261005 L-Glutamate + 0.00793966 Heme + 0.00793966 Mn2+ + 0.409331 Glycine + 0.00793966 Zn2+ + 0.267561 L-Alanine + 0.0424026 GTP + 0.323695 L-Lysine + 0.148326 L-Aspartate + 0.00793966 GSH + 0.00793966 Sulfate + 0.193398 L-Arginine + 0.0261242 CTP + 0.261005 L-Glutamine + 0.216753 L-Serine + 0.00793966 TPP + 0.00793966 Cu2+ + 0.113498 L-Methionine + 0.0282247 UTP + 0.00793966 Ca2+ + 0.0544956 L-Tryptophan + 0.176189 L-Phenylalanine + 41.257 H+ + 0.11104 L-Tyrosine + 0.056954 L-Cysteine + 0.00793966 Tetrahydrofolate + 0.00793966 Cl- + 0.34746 L-Leucine + 0.0158702 dATP + 0.00793966 Putrescine + 0.0819482 L-Histidine + 0.161028 L-Proline + 0.148326 L-Asparagine + 0.00793966 Co2+ + 0.307716 L-Valine + 0.186842 L-Threonine + 0.00793966 Calomide + 0.00793966 10-Formyltetrahydrofolate + 0.00793966 K+ + 0.00793966 Riboflavin + 0.0110057 dGTP + 0.00793966 Mg + 0.00793966 Spermidine + 0.270429 L-Isoleucine + 0.00793966 5-Methyltetrahydrofolate + 0.0110057 dCTP + 0.0158702 TTP + 0.00793966 Siroheme + 0.00180606 Bactoprenyl diphosphate + 0.00793966 Fe2+ + 0.00793966 fe3 + 0.00180606 tcam + 0.00793966 ACP + 0.00793966 2-Demethylmenaquinone 8 + 0.00793966 Menaquinone 8 + 0.00858713 phosphatidylethanolamine dioctadecanoyl + 0.00858713 Phosphatidylglycerol dioctadecanoyl + 0.00793966 Ubiquinone-8 + 0.00180606 Peptidoglycan polymer (n subunits) + 0.00180606 glycerol teichoic acid (n=45), linked, unsubstituted + 0.00180606 glycerol teichoic acid (n=45), linked, D-ala substituted + 0.00180606 glycerol teichoic acid (n=45), linked, glucose substituted + 0.00858713 Diisoheptadecanoylphosphatidylethanolamine + 0.00858713 Dianteisoheptadecanoylphosphatidylethanolamine + 0.00858713 Diisoheptadecanoylphosphatidylglycerol + 0.00858713 Dianteisoheptadecanoylphosphatidylglycerol + 0.00180606 Stearoyllipoteichoic acid (n=24), linked, unsubstituted + 0.00180606 Isoheptadecanoyllipoteichoic acid (n=24), linked, unsubstituted + 0.00180606 Anteisoheptadecanoyllipoteichoic acid (n=24), linked, unsubstituted + 0.00180606 Stearoyllipoteichoic acid (n=24), linked, glucose substituted + 0.00180606 Isoheptadecanoyllipoteichoic acid (n=24), linked, glucose substituted + 0.00180606 Anteisoheptadecanoyllipoteichoic acid (n=24), linked, glucose substituted + 0.00180606 Stearoyllipoteichoic acid (n=24), linked, N-acetyl-D-glucosamine + 0.00180606 Isoheptadecanoyllipoteichoic acid (n=24), linked, N-acetyl-D-glucosamine + 0.00180606 Anteisoheptadecanoyllipoteichoic acid (n=24), linked, N-acetyl-D-glucosamine + 0.00180606 Stearoyllipoteichoic acid (n=24), linked, D-alanine substituted + 0.00180606 Isoheptadecanoyllipoteichoic acid (n=24), linked, D-alanine substituted + 0.00180606 Anteisoheptadecanoyllipoteichoic acid (n=24), linked, D-alanine substituted + 0.00858713 Stearoylcardiolipin (B. subtilis) + 0.00858713 Isoheptadecanoylcardiolipin (B. subtilis) + 0.00858713 Anteisoheptadecanoylcardiolipin (B. subtilis) + Protein biosynthesis + DNA replication + RNA transcription -> 45.354 H2O + 41.257 ADP + 41.2491 Phosphate + 0.184898 PPi + 0.00793966 Dimethylbenzimidazole + 0.00793966 Cobinamide + Biomass + 0.00793966 apo-ACP + 0.00722423 Peptidoglycan polymer (n-1 subunits)  (cytosol)

14. Peptidoglycan subunit synthesis (rxn10199_c)
   Undecaprenyl-diphospho-N-acetylmuramoyl--N-acetylglucosamine-L-ala-D-glu-meso-2-6-diaminopimeloyl-D-ala-D-ala + Peptidoglycan polymer (n-1 subunits) <-> Bactoprenyl diphosphate + Peptidoglycan polymer (n subunits)  (cytosol)
   Genes: 1599__SBML_DOT'SBML_DOT__peg_._1088 or 1599__SBML_DOT'SBML_DOT__peg_._1666 or 1599__SBML_DOT'SBML_DOT__peg_._331

15. Teichoic acid (unsubstituted) export (rxn10194_c), EC 3.6.3.40
   Prenol-45n teichoic acid + Peptidoglycan polymer (n-1 subunits) -> H+ + Undecaprenylphosphate + glycerol teichoic acid (n=45), linked, unsubstituted  (cytosol)

16. Teichoic acid (D-alanine substituted) export (rxn10196_c), EC 3.6.3.40
   Prenol-45n teichoic acid-alanine substituted + Peptidoglycan polymer (n-1 subunits) -> H+ + Undecaprenylphosphate + glycerol teichoic acid (n=45), linked, D-ala substituted  (cytosol)

17. Teichoic acid (glucose substituted) export (rxn10195_c), EC 3.6.3.40
   Prenol-45n teichoic acid-glucose substituted + Peptidoglycan polymer (n-1 subunits) -> H+ + Undecaprenylphosphate + glycerol teichoic acid (n=45), linked, glucose substituted  (cytosol)

18. methionyl aminopeptidase (rxn12644_c)
   H2O + ala-L-Thr-L <-> L-Alanine + L-Threonine  (cytosol)
   Genes: 1599__SBML_DOT'SBML_DOT__peg_._208

19. aminopeptidase (rxn12639_c), EC 3.4.13.18
   H2O + Ala-Gln <-> L-Alanine + L-Glutamine  (cytosol)
   Genes: 1599__SBML_DOT'SBML_DOT__peg_._208

20. aminopeptidase (rxn12633_c), EC 3.4.13.18
   H2O + ala-L-asp-L <-> L-Alanine + L-Aspartate  (cytosol)
   Genes: 1599__SBML_DOT'SBML_DOT__peg_._208

21. aminopeptidase (rxn12642_c), EC 3.4.13.18
   H2O + Ala-His <-> L-Alanine + L-Histidine  (cytosol)
   Genes: 1599__SBML_DOT'SBML_DOT__peg_._208

22. methionyl aminopeptidase (rxn12636_c)
   H2O + H+ + met-L-ala-L <-> L-Alanine + L-Methionine  (cytosol)
   Genes: 1599__SBML_DOT'SBML_DOT__peg_._208

23. aminopeptidase (rxn12635_c), EC 3.4.13.18
   H2O + Gly-Met <-> Glycine + L-Methionine  (cytosol)
   Genes: 1599__SBML_DOT'SBML_DOT__peg_._208

24. Gly-Leu aminopeptidase (rxn12845_c), EC 3.4.11.2
   H2O + Gly-Leu <-> Glycine + L-Leucine  (cytosol)
   Genes: 1599__SBML_DOT'SBML_DOT__peg_._208

25. Glycodeoxycholate amidohydrolase (rxn03094_c), EC 3.5.1.24
   H2O + Glycodeoxycholate <-> Glycine + Deoxycholate  (cytosol)
   Genes: 1599__SBML_DOT'SBML_DOT__peg_._1822 or 1599__SBML_DOT'SBML_DOT__peg_._824

26. methionyl aminopeptidase (rxn12645_c)
   H2O + gly-asn-L <-> Glycine + L-Asparagine  (cytosol)
   Genes: 1599__SBML_DOT'SBML_DOT__peg_._208

27. Taurodeoxycholate amidohydrolase (rxn03095_c), EC 3.5.1.24
   H2O + Taurodeoxycholate <-> Taurine + Deoxycholate  (cytosol)
   Genes: 1599__SBML_DOT'SBML_DOT__peg_._1822 or 1599__SBML_DOT'SBML_DOT__peg_._824

28. thiazole phosphate synthesis (rxn09310_c)
   ATP + L-Tyrosine + L-Cysteine + 1-deoxy-D-xylulose5-phosphate -> H2O + CO2 + PPi + AMP + L-Alanine + 2 H+ + 4-Methyl-5--2-phosphoethyl-thiazole + 4-Hydroxy-benzylalcohol  (cytosol)
   Genes: 1599__SBML_DOT'SBML_DOT__peg_._1862

29. O-Acylcarnitine acylhydrolase (rxn06062_c), EC 3.1.1.28
   H2O + O-Acylcarnitine <-> Carboxylic acid + H+ + Carnitine  (cytosol)
   Genes: 1599__SBML_DOT'SBML_DOT__peg_._1294

30. Acyl-CoA hydrolase (rxn05824_c), EC 3.1.2.18, 3.1.2.19, 3.1.2.20
   H2O + Acyl-CoA <-> CoA + Carboxylic acid + 2 H+  (cytosol)
   Genes: 1599__SBML_DOT'SBML_DOT__peg_._2005

31. palmitoyl-lipoteichoic acid synthesis (n=24), linked, glucose substituted (rxn10298_c), EC 2.4.1.52
   24 UDP-glucose + Palmitoyllipoteichoic acid (n=24), linked, unsubstituted <-> 24 UDP + Palmitoyllipoteichoic acid (n=24), linked, glucose substituted  (cytosol)
   Genes: 1599__SBML_DOT'SBML_DOT__peg_._957

32. [Acyl-carrier-protein] acetyltransferase (rxn05457_c)
   CoA + Myristoyl-ACP <-> Myristoyl-CoA + ACP  (cytosol)
   Genes: 1599__SBML_DOT'SBML_DOT__peg_._1839

33. stearyl-ACP:[acyl-carrier-protein] transferase (rxn05459_c), EC 2.3.1.3
   CoA + H+ + Octodecanoyl-ACP <-> strcoa + ACP  (cytosol)
   Genes: 1599__SBML_DOT'SBML_DOT__peg_._1839

34. 13-methyl-tetra-decanoyl-ACP:[acyl-carrier-protein] transferase (rxn05453_c), EC 2.3.1.0
   CoA + 2 H+ + 13-methyl-tetra-decanoyl-ACP <-> fa3coa + ACP  (cytosol)
   Genes: 1599__SBML_DOT'SBML_DOT__peg_._1839

35. 2-methylbutanoyl-CoA:[acyl-carrier-protein] transferase (rxn05358_c), EC 2.3.1.0
   2-Methylbutyryl-CoA + ACP <-> CoA + H+ + 2-methylbutyryl-ACP  (cytosol)
   Genes: 1599__SBML_DOT'SBML_DOT__peg_._1839

36. 4-methyl-3-oxo-hexanoyl-ACP:malonyl-[acyl-carrier-protein] C-acyltransferase (decarboxylating) (rxn05359_c), EC 2.3.1.0
   Malonyl-acyl-carrierprotein- + 2-methylbutyryl-ACP -> CO2 + ACP + 4-methyl-3-oxo-hexanoyl-ACP  (cytosol)
   Genes: 1599__SBML_DOT'SBML_DOT__peg_._1837 and 1599__SBML_DOT'SBML_DOT__peg_._1841

37. 2-methylpropionyl-CoA:[acyl-carrier-protein] transferase (rxn05408_c), EC 2.3.1.0
   Isobutyryl-CoA + ACP <-> CoA + H+ + isobutyryl-ACP  (cytosol)
   Genes: 1599__SBML_DOT'SBML_DOT__peg_._1839

38. 2-methylpropionyl-ACP:malonyl-[acyl-carrier-protein] C-acyltransferase (decarboxylating) (rxn05409_c), EC 2.3.1.0
   Malonyl-acyl-carrierprotein- + isobutyryl-ACP -> CO2 + ACP + 4-methyl-3-oxo-pentanoyl-ACP  (cytosol)
   Genes: 1599__SBML_DOT'SBML_DOT__peg_._1837 and 1599__SBML_DOT'SBML_DOT__peg_._1841

39. 14-methyl-hexa-decanoyl-ACP:[acyl-carrier-protein] transferase (rxn05452_c), EC 2.3.1.0
   CoA + 2 H+ + 14-methyl-hexa-decanoyl-ACP <-> fa12coa + ACP  (cytosol)
   Genes: 1599__SBML_DOT'SBML_DOT__peg_._1839

40. anteisoheptadecanoyl-glycerol-3-phosphate O-acyltransferase (rxn10206_c), EC 2.3.1.15
   Glycerol-3-phosphate + fa12coa -> CoA + 1-anteisoheptadecanoyl-sn-glycerol 3-phosphate  (cytosol)

41. anteisoheptadecanoyl-1-acylglycerol-3-phosphate O-acyltransferase (rxn10215_c), EC 2.3.1.51
   fa12coa + 1-anteisoheptadecanoyl-sn-glycerol 3-phosphate -> CoA + H+ + 1,2-dianteisoheptadecanoyl-sn-glycerol 3-phosphate  (cytosol)

42. anteisoheptadecanoyl-phosphatidate cytidylyltransferase (rxn10221_c), EC 2.7.7.41
   CTP + 1,2-dianteisoheptadecanoyl-sn-glycerol 3-phosphate <-> PPi + H+ + CDP-1,2-dianteisoheptadecanoylglycerol  (cytosol)
   Genes: 1599__SBML_DOT'SBML_DOT__peg_._1559

43. anteisoheptadecanoyl-CDPdiacylglycerol:sn-glycerol-3-phosphate 3-phosphatidyltransferase (rxn10260_c), EC 2.7.8.5
   Glycerol-3-phosphate + CDP-1,2-dianteisoheptadecanoylglycerol <-> CMP + Dianteisoheptadecanoylphosphatidylglycerophosphate  (cytosol)
   Genes: 1599__SBML_DOT'SBML_DOT__peg_._1280

44. anteisoheptadecanoyl-Phosphatidylglycerophosphate phosphohydrolase (rxn10266_c), EC 3.1.3.27
   H2O + Dianteisoheptadecanoylphosphatidylglycerophosphate -> Phosphate + H+ + Dianteisoheptadecanoylphosphatidylglycerol  (cytosol)

45. anteisoheptadecanoyl-cardiolipin synthase (rxn10338_c)
   2 Dianteisoheptadecanoylphosphatidylglycerol -> Glycerol + Anteisoheptadecanoylcardiolipin (B. subtilis)  (cytosol)

46. Glycerophosphodiester phosphodiesterase (Glycerophosphoglycerol) (rxn08669_c), EC 3.1.4.46
   H2O + Glycerophosphoglycerol <-> H+ + Glycerol-3-phosphate + Glycerol  (cytosol)
   Genes: 1599__SBML_DOT'SBML_DOT__peg_._1066 or 1599__SBML_DOT'SBML_DOT__peg_._1688 or 1599__SBML_DOT'SBML_DOT__peg_._667

47. isopentadecanoyl-CDPdiacylglycerol:sn-glycerol-3-phosphate 3-phosphatidyltransferase (rxn10262_c), EC 2.7.8.5
   Glycerol-3-phosphate + CDP-1,2-diisopentadecanoylglycerol <-> CMP + Diisopentadecanoylphosphatidylglycerophosphate  (cytosol)
   Genes: 1599__SBML_DOT'SBML_DOT__peg_._1280

48. anteisopentadecanoyl-CDPdiacylglycerol:sn-glycerol-3-phosphate 3-phosphatidyltransferase (rxn10263_c), EC 2.7.8.5
   Glycerol-3-phosphate + CDP-1,2-dianteisopentadecanoylglycerol <-> CMP + Dianteisopentadecanoylphosphatidylglycerophosphate  (cytosol)
   Genes: 1599__SBML_DOT'SBML_DOT__peg_._1280

49. Phosphatidylglycerol synthase (n-C16:0) (rxn09111_c), EC 2.7.8.5
   Glycerol-3-phosphate + CDP-1,2-dihexadecanoylglycerol <-> CMP + Phosphatidylglycerophosphate dihexadecanoyl  (cytosol)
   Genes: 1599__SBML_DOT'SBML_DOT__peg_._1280

50. Phosphatidylglycerol synthase (n-C18:1) (rxn09114_c), EC 2.7.8.5
   Glycerol-3-phosphate + CDP-1,2-dioctadec-11-enoylglycerol <-> CMP + Phosphatidylglycerophosphate dioctadec-11-enoyl  (cytosol)
   Genes: 1599__SBML_DOT'SBML_DOT__peg_._1280

51. isohexadecanoyl-CDPdiacylglycerol:sn-glycerol-3-phosphate 3-phosphatidyltransferase (rxn10264_c), EC 2.7.8.5
   Glycerol-3-phosphate + CDP-1,2-diisohexadecanoylglycerol <-> CMP + Diisohexadecanoylphosphatidylglycerophosphate  (cytosol)
   Genes: 1599__SBML_DOT'SBML_DOT__peg_._1280

52. glycerol-3-phosphate dehydrogenase (menaquinone-8) (rxn08557_c), EC 1.1.99.5
   Glycerol-3-phosphate + Menaquinone 8 -> Glycerone-phosphate + Menaquinol 8  (cytosol)
   Genes: 1599__SBML_DOT'SBML_DOT__peg_._1999

53. Phosphatidylglycerol synthase (n-C18:0) (rxn09113_c), EC 2.7.8.5
   Glycerol-3-phosphate + CDP-1,2-dioctadecanoylglycerol <-> CMP + Phosphatidylglycerophosphate dioctadecanoyl  (cytosol)
   Genes: 1599__SBML_DOT'SBML_DOT__peg_._1280

54. Phosphatidylglycerol synthase (n-C14:1) (rxn09110_c), EC 2.7.8.5
   Glycerol-3-phosphate + CDP-1,2-ditetradec-7-enoylglycerol <-> CMP + Phosphatidylglycerophosphate ditetradec-7-enoyl  (cytosol)
   Genes: 1599__SBML_DOT'SBML_DOT__peg_._1280

55. Phosphatidylglycerol synthase (n-C14:0) (rxn09109_c), EC 2.7.8.5
   Glycerol-3-phosphate + CDP-1,2-ditetradecanoylglycerol <-> CMP + Phosphatidylglycerophosphate ditetradecanoyl  (cytosol)
   Genes: 1599__SBML_DOT'SBML_DOT__peg_._1280

56. isoheptadecanoyl-CDPdiacylglycerol:sn-glycerol-3-phosphate 3-phosphatidyltransferase (rxn10259_c), EC 2.7.8.5
   Glycerol-3-phosphate + CDP-1,2-diisoheptadecanoylglycerol <-> CMP + Diisoheptadecanoylphosphatidylglycerophosphate  (cytosol)
   Genes: 1599__SBML_DOT'SBML_DOT__peg_._1280

57. isoheptadecanoyl-Phosphatidylglycerophosphate phosphohydrolase (rxn10265_c), EC 3.1.3.27
   H2O + Diisoheptadecanoylphosphatidylglycerophosphate -> Phosphate + H+ + Diisoheptadecanoylphosphatidylglycerol  (cytosol)

58. isoheptadecanoyl-cardiolipin synthase (rxn10337_c)
   2 Diisoheptadecanoylphosphatidylglycerol -> Glycerol + Isoheptadecanoylcardiolipin (B. subtilis)  (cytosol)

59. isotetradecanoyl-CDPdiacylglycerol:sn-glycerol-3-phosphate 3-phosphatidyltransferase (rxn10261_c), EC 2.7.8.5
   Glycerol-3-phosphate + CDP-1,2-diisotetradecanoylglycerol <-> CMP + Diisotetradecanoylphosphatidylglycerophosphate  (cytosol)
   Genes: 1599__SBML_DOT'SBML_DOT__peg_._1280

60. Phosphatidylglycerol synthase (n-C12:0) (rxn09108_c), EC 2.7.8.5
   Glycerol-3-phosphate + CDP-1,2-didodecanoylglycerol <-> CMP + Phosphatidylglycerophosphate didodecanoyl  (cytosol)
   Genes: 1599__SBML_DOT'SBML_DOT__peg_._1280

61. Phosphatidylglycerol synthase (n-C16:1) (rxn09112_c), EC 2.7.8.5
   Glycerol-3-phosphate + CDP-1,2-dihexadec-9-enoylglycerol <-> CMP + Phosphatidylglycerophosphate dihexadec-9-enoyl  (cytosol)
   Genes: 1599__SBML_DOT'SBML_DOT__peg_._1280

62. Lysophospholipase L2 (2-acylglycerophosphotidate, n-C18:0) (rxn08822_c), EC 3.1.1.5
   2 H+ + Glycerol-3-phosphate + ocdca -> H2O + 2-octadecanoyl-sn-glycerol 3-phosphate  (cytosol)

63. Phospholipase A1 (phosphatidate, n-C18:0) (periplasm) (rxn09128_c), EC 3.1.1.32
   H+ + ocdca + 2-octadecanoyl-sn-glycerol 3-phosphate -> H2O + 1,2-dioctadecanoyl-sn-glycerol 3-phosphate  (cytosol)

64. CDP-diacylglycerol synthetase (n-C18:0) (rxn08311_c), EC 2.7.7.41
   CTP + 1,2-dioctadecanoyl-sn-glycerol 3-phosphate <-> PPi + H+ + CDP-1,2-dioctadecanoylglycerol  (cytosol)
   Genes: 1599__SBML_DOT'SBML_DOT__peg_._1559

65. diacylglycerol kinase (n-C18:0) (rxn08299_c), EC 2.7.1.107
   ADP + 1,2-dioctadecanoyl-sn-glycerol 3-phosphate -> ATP + 1,2-Diacyl-sn-glycerol dioctadecanoyl  (cytosol)

66. stearoyl-UDP-glucosyltransferase (monoglucosyl) (rxn10282_c)
   UDP-glucose + 1,2-Diacyl-sn-glycerol dioctadecanoyl -> UDP + Monoglucosyl-1,2 distearoylglycerol  (cytosol)

67. stearoyl-UDP-glucosyltransferase (diglucosyl) (rxn10273_c)
   UDP-glucose + Monoglucosyl-1,2 distearoylglycerol -> UDP + Diglucosyl-1,2 distearoylglycerol  (cytosol)

68. stearoyl-lipoteichoic acid synthesis (n=24), linked, unsubstituted (rxn10291_c), EC 2.7.8.12
   24 CDPglycerol + Diglucosyl-1,2 distearoylglycerol -> 24 CMP + 24 H+ + Stearoyllipoteichoic acid (n=24), linked, unsubstituted  (cytosol)

69. stearoyl-lipoteichoic acid synthesis (n=24), linked, glucose substituted (rxn10300_c), EC 2.4.1.52
   24 UDP-glucose + Stearoyllipoteichoic acid (n=24), linked, unsubstituted <-> 24 UDP + Stearoyllipoteichoic acid (n=24), linked, glucose substituted  (cytosol)
   Genes: 1599__SBML_DOT'SBML_DOT__peg_._957

70. stearoyl-lipoteichoic acid synthesis (n=24), unlinked, D-alanine substituted (rxn10318_c)
   24 ATP + 24 D-Alanine + Stearoyllipoteichoic acid (n=24), linked, unsubstituted -> 24 PPi + 24 AMP + 48 H+ + Stearoyllipoteichoic acid (n=24), linked, D-alanine substituted  (cytosol)
   Genes: 1599__SBML_DOT'SBML_DOT__peg_._1348

71. stearoyl-lipoteichoic acid synthesis (n=24), linked, N-acetylglucosamine substituted (rxn10309_c), EC 2.7.8.-
   24 UDP-N-acetylglucosamine + Stearoyllipoteichoic acid (n=24), linked, unsubstituted -> 24 UDP + Stearoyllipoteichoic acid (n=24), linked, N-acetyl-D-glucosamine  (cytosol)

72. isoheptadecanoyl-glycerol-3-phosphate O-acyltransferase (rxn10205_c), EC 2.3.1.15
   Glycerol-3-phosphate + fa11coa -> CoA + 1-isoheptadecanoyl-sn-glycerol 3-phosphate  (cytosol)

73. isoheptadecanoyl-1-acylglycerol-3-phosphate O-acyltransferase (rxn10214_c), EC 2.3.1.51
   fa11coa + 1-isoheptadecanoyl-sn-glycerol 3-phosphate -> CoA + H+ + 1,2-diisoheptadecanoyl-sn-glycerol 3-phosphate  (cytosol)

74. isoheptadecanoyl-phosphatidate cytidylyltransferase (rxn10220_c), EC 2.7.7.41
   CTP + 1,2-diisoheptadecanoyl-sn-glycerol 3-phosphate <-> PPi + H+ + CDP-1,2-diisoheptadecanoylglycerol  (cytosol)
   Genes: 1599__SBML_DOT'SBML_DOT__peg_._1559

75. isoheptadecanoyl-CDPdiacylglycerol-serine O-phosphatidyltransferase (rxn10226_c), EC 2.7.8.8
   L-Serine + CDP-1,2-diisoheptadecanoylglycerol -> CMP + 2 H+ + Diisoheptadecanoylphosphatidylserine  (cytosol)

76. isoheptadecanoyl-phosphatidylserine decarboxylase (rxn10232_c), EC 4.1.1.65
   2 H+ + Diisoheptadecanoylphosphatidylserine -> CO2 + Diisoheptadecanoylphosphatidylethanolamine  (cytosol)

77. isoheptadecanoyl-Diacylglycerol kinase (rxn10253_c), EC 2.7.1.107
   ADP + 1,2-diisoheptadecanoyl-sn-glycerol 3-phosphate -> ATP + 1,2-Diisoheptadecanoyl-sn-glycerol  (cytosol)

78. isoheptadecanoyl-UDP-glucosyltransferase (monoglucosyl) (rxn10283_c)
   UDP-glucose + 1,2-Diisoheptadecanoyl-sn-glycerol -> UDP + Monoglucosyl-1,2 diisoheptadecanoylglycerol  (cytosol)

79. isoheptadecanoyl-UDP-glucosyltransferase (diglucosyl) (rxn10274_c)
   UDP-glucose + Monoglucosyl-1,2 diisoheptadecanoylglycerol -> UDP + Diglucosyl-1,2 diisoheptadecanoylglycerol  (cytosol)

80. isoheptadecanoyl-lipoteichoic acid synthesis (n=24), linked, unsubstituted (rxn10292_c), EC 2.7.8.12
   24 CDPglycerol + Diglucosyl-1,2 diisoheptadecanoylglycerol -> 24 CMP + 24 H+ + Isoheptadecanoyllipoteichoic acid (n=24), linked, unsubstituted  (cytosol)

81. isoheptadecanoyl-lipoteichoic acid synthesis (n=24), linked, glucose substituted (rxn10301_c), EC 2.4.1.52
   24 UDP-glucose + Isoheptadecanoyllipoteichoic acid (n=24), linked, unsubstituted <-> 24 UDP + Isoheptadecanoyllipoteichoic acid (n=24), linked, glucose substituted  (cytosol)
   Genes: 1599__SBML_DOT'SBML_DOT__peg_._957

82. isoheptadecanoyl-lipoteichoic acid synthesis (n=24), unlinked, D-alanine substituted (rxn10319_c)
   24 ATP + 24 D-Alanine + Isoheptadecanoyllipoteichoic acid (n=24), linked, unsubstituted -> 24 PPi + 24 AMP + 48 H+ + Isoheptadecanoyllipoteichoic acid (n=24), linked, D-alanine substituted  (cytosol)
   Genes: 1599__SBML_DOT'SBML_DOT__peg_._1348

83. isoheptadecanoyl-lipoteichoic acid synthesis (n=24), linked, N-acetylglucosamine substituted (rxn10310_c), EC 2.7.8.-
   24 UDP-N-acetylglucosamine + Isoheptadecanoyllipoteichoic acid (n=24), linked, unsubstituted -> 24 UDP + Isoheptadecanoyllipoteichoic acid (n=24), linked, N-acetyl-D-glucosamine  (cytosol)

84. anteisoheptadecanoyl-CDPdiacylglycerol-serine O-phosphatidyltransferase (rxn10227_c), EC 2.7.8.8
   L-Serine + CDP-1,2-dianteisoheptadecanoylglycerol -> CMP + 2 H+ + Dianteisoheptadecanoylphosphatidylserine  (cytosol)

85. anteisoheptadecanoyl-phosphatidylserine decarboxylase (rxn10233_c), EC 4.1.1.65
   2 H+ + Dianteisoheptadecanoylphosphatidylserine -> CO2 + Dianteisoheptadecanoylphosphatidylethanolamine  (cytosol)

86. anteisoheptadecanoyl-Diacylglycerol kinase (rxn10254_c), EC 2.7.1.107
   ADP + 1,2-dianteisoheptadecanoyl-sn-glycerol 3-phosphate -> ATP + 1,2-Dianteisoheptadecanoyl-sn-glycerol  (cytosol)

87. anteisoheptadecanoyl-UDP-glucosyltransferase (monoglucosyl) (rxn10284_c)
   UDP-glucose + 1,2-Dianteisoheptadecanoyl-sn-glycerol -> UDP + Monoglucosyl-1,2 dianteisoheptadecanoylglycerol  (cytosol)

88. anteisoheptadecanoyl-UDP-glucosyltransferase (diglucosyl) (rxn10275_c)
   UDP-glucose + Monoglucosyl-1,2 dianteisoheptadecanoylglycerol -> UDP + Diglucosyl-1,2 dianteisoheptadecanoylglycerol  (cytosol)

89. anteisoheptadecanoyl-lipoteichoic acid synthesis (n=24), linked, unsubstituted (rxn10293_c), EC 2.7.8.12
   24 CDPglycerol + Diglucosyl-1,2 dianteisoheptadecanoylglycerol -> 24 CMP + 24 H+ + Anteisoheptadecanoyllipoteichoic acid (n=24), linked, unsubstituted  (cytosol)

90. anteisoheptadecanoyl-lipoteichoic acid synthesis (n=24), linked, glucose substituted (rxn10302_c), EC 2.4.1.52
   24 UDP-glucose + Anteisoheptadecanoyllipoteichoic acid (n=24), linked, unsubstituted <-> 24 UDP + Anteisoheptadecanoyllipoteichoic acid (n=24), linked, glucose substituted  (cytosol)
   Genes: 1599__SBML_DOT'SBML_DOT__peg_._957

91. anteisoheptadecanoyl-lipoteichoic acid synthesis (n=24), unlinked, D-alanine substituted (rxn10320_c)
   24 ATP + 24 D-Alanine + Anteisoheptadecanoyllipoteichoic acid (n=24), linked, unsubstituted -> 24 PPi + 24 AMP + 48 H+ + Anteisoheptadecanoyllipoteichoic acid (n=24), linked, D-alanine substituted  (cytosol)
   Genes: 1599__SBML_DOT'SBML_DOT__peg_._1348

92. anteisoheptadecanoyl-lipoteichoic acid synthesis (n=24), linked, N-acetylglucosamine substituted (rxn10311_c), EC 2.7.8.-
   24 UDP-N-acetylglucosamine + Anteisoheptadecanoyllipoteichoic acid (n=24), linked, unsubstituted -> 24 UDP + Anteisoheptadecanoyllipoteichoic acid (n=24), linked, N-acetyl-D-glucosamine  (cytosol)

93. 12-methyl-tetra-decanoyl-ACP:[acyl-carrier-protein] transferase (rxn05451_c), EC 2.3.1.0
   CoA + 2 H+ + 12-methyl-tetra-decanoyl-ACP <-> fa4coa + ACP  (cytosol)
   Genes: 1599__SBML_DOT'SBML_DOT__peg_._1839

94. 12-methyl-tridecanoyl-ACP:[acyl-carrier-protein] transferase (rxn05455_c), EC 2.3.1.0
   CoA + 2 H+ + 12-methyl-tridecanoyl-ACP <-> fa1coa + ACP  (cytosol)
   Genes: 1599__SBML_DOT'SBML_DOT__peg_._1839

95. 15-methyl-hexa-decanoyl-ACP:[acyl-carrier-protein] transferase (rxn05454_c), EC 2.3.1.0
   CoA + 2 H+ + 15-methyl-hexa-decanoyl-ACP <-> fa11coa + ACP  (cytosol)
   Genes: 1599__SBML_DOT'SBML_DOT__peg_._1839

96. 14-methyl-pentadecanoyl-ACP:[acyl-carrier-protein] transferase (rxn05456_c), EC 2.3.1.0
   CoA + 2 H+ + 14-methyl-pentadecanoyl-ACP <-> fa6coa + ACP  (cytosol)
   Genes: 1599__SBML_DOT'SBML_DOT__peg_._1839

97. 3-methylbutanoyl-CoA:[acyl-carrier-protein] transferase (rxn05383_c), EC 2.3.1.0
   Isovaleryl-CoA + ACP <-> CoA + H+ + isovaleryl-ACP  (cytosol)
   Genes: 1599__SBML_DOT'SBML_DOT__peg_._1839

98. 3-methylbutanoyl-ACP:malonyl-[acyl-carrier-protein] C-acyltransferase (decarboxylating) (rxn05384_c), EC 2.3.1.0
   Malonyl-acyl-carrierprotein- + isovaleryl-ACP -> CO2 + ACP + 5-methyl-3-oxo-hexanoyl-ACP  (cytosol)
   Genes: 1599__SBML_DOT'SBML_DOT__peg_._1837 and 1599__SBML_DOT'SBML_DOT__peg_._1841

99. 5-methyl-3-oxo-hexanoyl-ACP:NADP+ oxidoreductase (rxn05385_c), EC 1.1.1.0
   NADPH + H+ + 5-methyl-3-oxo-hexanoyl-ACP -> NADP + 5-methyl-3-hydroxy-hexanoyl-ACP  (cytosol)

100. 5-methyl-3-hydroxy-hexanoyl-ACP hydro-lyase (rxn05386_c), EC 4.2.1.0
   5-methyl-3-hydroxy-hexanoyl-ACP -> H2O + 5-methyl-trans-hex-2-enoyl-ACP  (cytosol)

101. 5-methyl-trans-hex-2-enoyl-ACP:NAD+ oxidoreductase (A-specific) (rxn05439_c), EC 1.3.1.0
   NADH + H+ + 5-methyl-trans-hex-2-enoyl-ACP -> NAD + 5-methyl-hexanoyl-ACP  (cytosol)
   Genes: 1599__SBML_DOT'SBML_DOT__peg_._1831

102. 5-methyl-hexanoyl-ACP:malonyl-[acyl-carrier-protein] C-acyltransferase (decarboxylating) (rxn05388_c), EC 2.3.1.0
   Malonyl-acyl-carrierprotein- + 5-methyl-hexanoyl-ACP -> CO2 + ACP + 7-methyl-3-oxo-octanoyl-ACP  (cytosol)
   Genes: 1599__SBML_DOT'SBML_DOT__peg_._1837 and 1599__SBML_DOT'SBML_DOT__peg_._1841

103. 7-methyl-3-oxo-octanoyl-ACP:NADP+ oxidoreductase (rxn05389_c), EC 1.1.1.0
   NADPH + H+ + 7-methyl-3-oxo-octanoyl-ACP -> NADP + 7-methyl-3-hydroxy-octanoyl-ACP  (cytosol)

104. 7-methyl-3-hydroxy-octanoyl-ACP hydro-lyase (rxn05390_c), EC 4.2.1.0
   7-methyl-3-hydroxy-octanoyl-ACP -> H2O + 7-methyl-trans-oct-2-enoyl-ACP  (cytosol)

105. 7-methyl-trans-oct-2-enoyl-ACP:NAD+ oxidoreductase (A-specific) (rxn05440_c), EC 1.3.1.0
   NADH + H+ + 7-methyl-trans-oct-2-enoyl-ACP -> NAD + 7-methyl-octanoyl-ACP  (cytosol)
   Genes: 1599__SBML_DOT'SBML_DOT__peg_._1831

106. 7-methyl-octanoyl-ACP:malonyl-[acyl-carrier-protein] C-acyltransferase (decarboxylating) (rxn05392_c), EC 2.3.1.0
   Malonyl-acyl-carrierprotein- + 7-methyl-octanoyl-ACP -> CO2 + ACP + 9-methyl-3-oxo-decanoyl-ACP  (cytosol)
   Genes: 1599__SBML_DOT'SBML_DOT__peg_._1837 and 1599__SBML_DOT'SBML_DOT__peg_._1841

107. 9-methyl-3-oxo-decanoyl-ACP:NADP+ oxidoreductase (rxn05393_c), EC 1.1.1.0
   NADPH + H+ + 9-methyl-3-oxo-decanoyl-ACP -> NADP + 9-methyl-3-hydroxy-decanoyl-ACP  (cytosol)

108. 9-methyl-3-hydroxy-decanoyl-ACP hydro-lyase (rxn05394_c), EC 4.2.1.0
   9-methyl-3-hydroxy-decanoyl-ACP -> H2O + 9-methyl-trans-dec-2-enoyl-ACP  (cytosol)

109. 9-methyl-trans-dec-2-enoyl-ACP:NAD+ oxidoreductase (A-specific) (rxn05441_c), EC 1.3.1.0
   NADH + H+ + 9-methyl-trans-dec-2-enoyl-ACP -> NAD + 9-methyl-decanoyl-ACP  (cytosol)
   Genes: 1599__SBML_DOT'SBML_DOT__peg_._1831

110. 9-methyl-decanoyl-ACP:malonyl-[acyl-carrier-protein] C-acyltransferase (decarboxylating) (rxn05396_c), EC 2.3.1.0
   Malonyl-acyl-carrierprotein- + 9-methyl-decanoyl-ACP -> CO2 + ACP + 11-methyl-3-oxo-dodecanoyl-ACP  (cytosol)
   Genes: 1599__SBML_DOT'SBML_DOT__peg_._1837 and 1599__SBML_DOT'SBML_DOT__peg_._1841

111. 11-methyl-3-oxo-dodecanoyl-ACP:NADP+ oxidoreductase (rxn05397_c), EC 1.1.1.0
   NADPH + H+ + 11-methyl-3-oxo-dodecanoyl-ACP -> NADP + 11-methyl-3-hydroxy-dodecanoyl-ACP  (cytosol)

112. 11-methyl-3-hydroxy-dodecanoyl-ACP hydro-lyase (rxn05398_c), EC 4.2.1.0
   11-methyl-3-hydroxy-dodecanoyl-ACP -> H2O + 11-methyl-trans-dodec-2-enoyl-ACP  (cytosol)

113. 11-methyl-trans-dodec-2-enoyl-ACP:NAD+ oxidoreductase (A-specific) (rxn05442_c), EC 1.3.1.0
   NADH + H+ + 11-methyl-trans-dodec-2-enoyl-ACP -> NAD + 11-methyl-dodecanoyl-ACP  (cytosol)
   Genes: 1599__SBML_DOT'SBML_DOT__peg_._1831

114. 11-methyl-dodecanoyl-ACP:malonyl-[acyl-carrier-protein] C-acyltransferase (decarboxylating) (rxn05400_c), EC 2.3.1.0
   Malonyl-acyl-carrierprotein- + 11-methyl-dodecanoyl-ACP -> CO2 + ACP + 13-methyl-3-oxo-tetra-decanoyl-ACP  (cytosol)
   Genes: 1599__SBML_DOT'SBML_DOT__peg_._1837 and 1599__SBML_DOT'SBML_DOT__peg_._1841

115. 13-methyl-3-oxo-tetra-decanoyl-ACP:NADP+ oxidoreductase (rxn05401_c), EC 1.1.1.0
   NADPH + H+ + 13-methyl-3-oxo-tetra-decanoyl-ACP -> NADP + 13-methyl-3-hydroxy-tetra-decanoyl-ACP  (cytosol)

116. 13-methyl-3-hydroxy-tetra-decanoyl-ACP hydro-lyase (rxn05402_c), EC 4.2.1.0
   13-methyl-3-hydroxy-tetra-decanoyl-ACP -> H2O + 13-methyl-trans-tetra-dec-2-enoyl-ACP  (cytosol)

117. 13-methyl-trans-tetra-dec-2-enoyl-ACP:NAD+ oxidoreductase (A-specific) (rxn05443_c), EC 1.3.1.0
   NADH + H+ + 13-methyl-trans-tetra-dec-2-enoyl-ACP -> NAD + 13-methyl-tetra-decanoyl-ACP  (cytosol)
   Genes: 1599__SBML_DOT'SBML_DOT__peg_._1831

118. 13-methyl-tetra-decanoyl-ACP:malonyl-[acyl-carrier-protein] C-acyltransferase (decarboxylating) (rxn05404_c), EC 2.3.1.0
   Malonyl-acyl-carrierprotein- + 13-methyl-tetra-decanoyl-ACP -> CO2 + ACP + 15-methyl-3-oxo-hexa-decanoyl-ACP  (cytosol)
   Genes: 1599__SBML_DOT'SBML_DOT__peg_._1837 and 1599__SBML_DOT'SBML_DOT__peg_._1841

119. 15-methyl-3-oxo-hexa-decanoyl-ACP:NADP+ oxidoreductase (rxn05405_c), EC 1.1.1.0
   NADPH + H+ + 15-methyl-3-oxo-hexa-decanoyl-ACP -> NADP + 15-methyl-3-hydroxy-hexa-decanoyl-ACP  (cytosol)

120. 15-methyl-3-hydroxy-hexa-decanoyl-ACP hydro-lyase (rxn05406_c), EC 4.2.1.0
   15-methyl-3-hydroxy-hexa-decanoyl-ACP -> H2O + 15-methyl-trans-hexa-dec-2-enoyl-ACP  (cytosol)

121. 15-methyl-trans-hexa-dec-2-enoyl-ACP:NAD+ oxidoreductase (A-specific) (rxn05444_c), EC 1.3.1.0
   NADH + H+ + 15-methyl-trans-hexa-dec-2-enoyl-ACP -> NAD + 15-methyl-hexa-decanoyl-ACP  (cytosol)
   Genes: 1599__SBML_DOT'SBML_DOT__peg_._1831

122. 4-methyl-3-oxo-hexanoyl-ACP:NADP+ oxidoreductase (rxn05360_c), EC 1.1.1.0
   NADPH + H+ + 4-methyl-3-oxo-hexanoyl-ACP -> NADP + 4-methyl-3-hydroxy-hexanoyl-ACP  (cytosol)

123. 4-methyl-3-hydroxy-hexanoyl-ACP hydro-lyase (rxn05361_c), EC 4.2.1.0
   4-methyl-3-hydroxy-hexanoyl-ACP -> H2O + 4-methyl-trans-hex-2-enoyl-ACP  (cytosol)

124. 4-methyl-trans-hex-2-enoyl-ACP:NAD+ oxidoreductase (A-specific) (rxn05433_c), EC 1.3.1.0
   NADH + H+ + 4-methyl-trans-hex-2-enoyl-ACP -> NAD + 4-methyl-hexanoyl-ACP  (cytosol)
   Genes: 1599__SBML_DOT'SBML_DOT__peg_._1831

125. 4-methyl-hexanoyl-ACP:malonyl-[acyl-carrier-protein] C-acyltransferase (decarboxylating) (rxn05363_c), EC 2.3.1.0
   Malonyl-acyl-carrierprotein- + 4-methyl-hexanoyl-ACP -> CO2 + ACP + 6-methyl-3-oxo-octanoyl-ACP  (cytosol)
   Genes: 1599__SBML_DOT'SBML_DOT__peg_._1837 and 1599__SBML_DOT'SBML_DOT__peg_._1841

126. 6-methyl-3-oxo-octanoyl-ACP:NADP+ oxidoreductase (rxn05364_c), EC 1.1.1.0
   NADPH + H+ + 6-methyl-3-oxo-octanoyl-ACP -> NADP + 6-methyl-3-hydroxy-octanoyl-ACP  (cytosol)

127. 6-methyl-3-hydroxy-octanoyl-ACP hydro-lyase (rxn05365_c), EC 4.2.1.0
   6-methyl-3-hydroxy-octanoyl-ACP -> H2O + 6-methyl-trans-oct-2-enoyl-ACP  (cytosol)

128. 6-methyl-trans-oct-2-enoyl-ACP:NAD+ oxidoreductase (A-specific) (rxn05434_c), EC 1.3.1.0
   NADH + H+ + 6-methyl-trans-oct-2-enoyl-ACP -> NAD + 6-methyl-octanoyl-ACP  (cytosol)
   Genes: 1599__SBML_DOT'SBML_DOT__peg_._1831

129. 6-methyl-octanoyl-ACP:malonyl-[acyl-carrier-protein] C-acyltransferase (decarboxylating) (rxn05367_c), EC 2.3.1.0
   Malonyl-acyl-carrierprotein- + 6-methyl-octanoyl-ACP -> CO2 + ACP + 8-methyl-3-oxo-decanoyl-ACP  (cytosol)
   Genes: 1599__SBML_DOT'SBML_DOT__peg_._1837 and 1599__SBML_DOT'SBML_DOT__peg_._1841

130. 8-methyl-3-oxo-decanoyl-ACP:NADP+ oxidoreductase (rxn05368_c), EC 1.1.1.0
   NADPH + H+ + 8-methyl-3-oxo-decanoyl-ACP -> NADP + 8-methyl-3-hydroxy-decanoyl-ACP  (cytosol)

131. 8-methyl-3-hydroxy-decanoyl-ACP hydro-lyase (rxn05369_c), EC 4.2.1.0
   8-methyl-3-hydroxy-decanoyl-ACP -> H2O + 8-methyl-trans-dec-2-enoyl-ACP  (cytosol)

132. 8-methyl-trans-dec-2-enoyl-ACP:NAD+ oxidoreductase (A-specific) (rxn05435_c), EC 1.3.1.0
   NADH + H+ + 8-methyl-trans-dec-2-enoyl-ACP -> NAD + 8-methyl-decanoyl-ACP  (cytosol)
   Genes: 1599__SBML_DOT'SBML_DOT__peg_._1831